KBase model GCF_000220645.1: Streptomycin biosynthesis
Organism: Methanococcus maripaludis X1
4 reactions and 4 genes.
The model file names no subsystems; reactions are grouped by the subsystem or pathway that their identifiers have in BiGG, VMH, KEGG or MetaCyc, so a group may be only a fragment of its pathway.

- Glucose-1-phosphate + TTP <-> PPi + dTDPglucose in the cytosol. dTTP:alpha-D-glucose-1-phosphate thymidylyltransferase (EC 2.7.7.24), encoded by rfbA.
- dTDPglucose -> H2O + dTDP-4-oxo-6-deoxy-D-glucose in the cytosol. dTDPglucose 4,6-hydro-lyase (EC 4.2.1.46), encoded by rfbB.
- dTDP-4-oxo-6-deoxy-D-glucose <-> dTDP-4-oxo-L-rhamnose in the cytosol. dTDP-4-dehydro-6-deoxy-D-glucose 3,5-epimerase (EC 5.1.3.13), encoded by rfbC.
- NADP + dTDP-rhamnose <-> NADPH + H+ + dTDP-4-oxo-L-rhamnose in the cytosol. dTDP-6-deoxy-L-mannose:NADP+ 4-oxidoreductase (EC 1.1.1.133), encoded by GYY_RS01920.

Genes: rfbC, rfbB, rfbA, GYY_RS01920